Artificial reactions in Homo sapiens
Subsystem of ecModel (SysBioChalmers/EnzymeConstrained_humanModels), a genome-scale metabolic model of Homo sapiens. It holds 9 reactions.

- NADP+ [cytosol] + NADPH [nucleus] → NADP+ [nucleus] + NADPH [cytosol]. HMR_9725, no gene assigned.
- 11-cis-retinol [cytosol] + 18-hydroxy-all-trans-retinoate [cytosol] + 18-hydroxy-all-trans-retinoate [endoplasmic reticulum] + 4-hydroxyvitamin A1 [cytosol] + 4-hydroxyvitamin A1 [endoplasmic reticulum] + 4-OH-13-cis-retinal [cytosol] + 4-OH-13-cis-retinal [endoplasmic reticulum] + 4-OH-retinal [cytosol] + 4-OH-retinal [endoplasmic reticulum] + 4-oxo-13-cis-retinoate [endoplasmic reticulum] + 4-oxo-9-cis-retinal [cytosol] + 4-oxo-9-cis-retinal [endoplasmic reticulum] + 4-oxo-9-cis-retinoyl-beta-glucuronide [cytosol] + 4-oxo-9-cis-retinoyl-beta-glucuronide [endoplasmic reticulum] + 4-oxo-all-trans-retinoate [cytosol] + 4-oxo-all-trans-retinoate [endoplasmic reticulum] + 4-oxoretinol [cytosol] + 5,8-epoxy-13-cis-retinoate [cytosol] + 9-cis-retinol [cytosol] + N-retinylidene-N-retinylethanolamine [cytosol] → vitamin A derivatives [cytosol]. vitaminA, no gene assigned.
- N6-(lipoyl)lysine [cytosol] + biotin [cytosol] + CoA [cytosol] + cobamide-coenzyme [mitochondria] + cytochrome-C [mitochondria] + FADH2 [cytosol] + L-carnitine [cytosol] + NADH [cytosol] + NADPH [cytosol] + riboflavin [cytosol] + tetrahydrobiopterin [cytosol] + THF [cytosol] + ubiquinol [mitochondria] + 0.1 vitamin A derivatives [cytosol] + 0.1 vitamin D derivatives [cytosol] + 0.1 vitamin E derivatives [cytosol] → cofactors and vitamins [cytosol]. cofactors_vitamins, no gene assigned.
- alanine [cytosol] + arginine [cytosol] + asparagine [cytosol] + aspartate [cytosol] + cholesterol [cytosol] + cholesterol-ester pool [endoplasmic reticulum] + CL pool [cytosol] + cysteine [cytosol] + DNA [nucleus] + DNA-5-methylcytosine [nucleus] + glutamate [cytosol] + glutamine [cytosol] + glycine [cytosol] + histidine [cytosol] + isoleucine [cytosol] + leucine [cytosol] + lipid droplet [cytosol] + lysine [cytosol] + methionine [cytosol] + phenylalanine [cytosol] + phosphatidate-LD-TAG pool [cytosol] + PI pool [cytosol] + proline [cytosol] + RNA [cytosol] + serine [cytosol] + SM pool [cytosol] + threonine [cytosol] + tryptophan [cytosol] + tyrosine [cytosol] + valine [cytosol] + glycogen [cytosol] + cofactors and vitamins [cytosol] → biomass [cytosol]. biomass_components, no gene assigned.
- 24-oxo-1alpha,23,25-trihydroxyvitamin D3 [cytosol] + 24-oxo-1alpha,23,25-trihydroxyvitamin D3 [mitochondria] + 25-hydroxyvitamin D3-26,23-lactone [cytosol] + 25-hydroxyvitamin D3-26,23-lactone [mitochondria] → vitamin D derivatives [cytosol]. vitaminD, no gene assigned.
- 3-carboxy-alpha-chromanol + gamma-CEHC-glucuronide → vitamin E derivatives in the cytosol. vitaminE, no gene assigned.
- ATP + 0.1914 margaric acid + 0.1001 myristic acid + 0.0825 oleate + 1.0027 palmitate + 0.3868 pentadecylic acid + sn-glycerol-3-phosphate + 0.2365 stearate → AMP + PPi + phosphatidate in the cytosol. HMR_10017, no gene assigned.
- 150 ATP [cytosol] + 0.04 cholesterol [cytosol] + 0.09 DNA [nucleus] + 150 H2O [cytosol] + 0.11 RNA [cytosol] + 0.02 glycogen [cytosol] + 0.05 fatty acid pool [cytosol] + 0.01 heparan sulfate [cytosol] + 0.557 metabolite pool [cytosol] + 0.12 phosphatidyl pool [cytosol] + 4.71 protein pool [cytosol] → 150 ADP [cytosol] + 150 Pi [cytosol] + biomass [cytosol]. biomass_HepG2, no gene assigned.
- NADP+ [nucleus] + NADPH [cytosol] → NADP+ [cytosol] + NADPH [nucleus]. (reversible), no gene assigned.